# Cardiolipin Biosynthesis CL(i-12:0/i-15:0/i-21:0/i-12:0) (SMP0052307, PW053215)

Organism: Homo sapiens
Category: Disease

## Summary
Cardiolipin (CL) is an important component of the inner mitochondrial membrane where it constitutes about 20% of the total lipid composition. It is essential for the optimal function of numerous enzymes that are involved in mitochondrial energy metabolism. (Wikipedia) Cardiolipin biosynthesis occurs mainly in the mitochondria, but there also exists an alternative synthesis route for CDP-diacylglycerol that takes place in the endoplasmic reticulum. This second route may supplement this pathway. All membrane-localized enzymes are coloured dark green in the image. First, dihydroxyacetone phosphate (or glycerone phosphate) from glycolysis is used by the cytosolic enzyme glycerol-3-phosphate dehydrogenase [NAD(+)] to synthesize sn-glycerol 3-phosphate. Second, the mitochondrial outer membrane enzyme glycerol-3-phosphate acyltransferase esterifies an acyl-group to the sn-1 position of sn-glycerol 3-phosphate to form 1-acyl-sn-glycerol 3-phosphate (lysophosphatidic acid or LPA). Third, the enzyme 1-acyl-sn-glycerol-3-phosphate acyltransferase converts LPA into phosphatidic acid (PA or 1,2-diacyl-sn-glycerol 3-phosphate) by esterifying an acyl-group to the sn-2 position of the glycerol backbone. PA is then transferred to the inner mitochondrial membrane to continue cardiolipin synthesis. Fourth, magnesium-dependent phosphatidate cytidylyltransferase catalyzes the conversion of PA into CDP-diacylglycerol. Fifth, CDP-diacylglycerol--glycerol-3-phosphate 3-phosphatidyltransferase synthesizes phosphatidylglycerophosphate (PGP). Sixth, phosphatidylglycerophosphatase and protein-tyrosine phosphatase dephosphorylates PGP to form phosphatidylglycerol (PG). Last, cardiolipin synthase catalyzes the synthesis of cardiolipin by transferring a phosphatidyl group from a second CDP-diacylglycerol to PG. It requires a divalent metal cation cofactor. Newly synthesized cardiolipins undergo remodeling, a process carried out by the enzyme tafazzin. A mutated tafazzin gene disrupts this post-synthetic remodeling and causes Barth syndrome (BTHS), an X-linked human disease (PMID: 16973164). BTHS patients seem to lack acyl specificity and consequently, many potential cardiolipin species can exist (PMID: 16226238).

## Reactions
1. NADH + Dihydroxyacetone phosphate + Hydrogen Ion => NAD + Glycerol 3-phosphate; catalysed by Glycerol-3-phosphate dehydrogenase [NAD(+)], cytoplasmic (GPD1)
2. Isododecanoyl-CoA + Glycerol 3-phosphate => Coenzyme A + LPA(i-12:0/0:0); catalysed by Glycerol-3-phosphate acyltransferase 1, mitochondrial (GPAM)
3. LPA(i-12:0/0:0) + Isopentadecanoyl-CoA => Coenzyme A + PA(i-12:0/i-15:0); catalysed by 1-acyl-sn-glycerol-3-phosphate acyltransferase epsilon (AGPAT5)
4. Cytidine triphosphate + PA(i-12:0/i-15:0) => Pyrophosphate + CDP-DG(i-12:0/i-15:0); catalysed by Phosphatidate cytidylyltransferase 2 (CDS2); EC 2.7.7.41
5. Glycerol 3-phosphate + CDP-DG(i-12:0/i-15:0) => PGP(i-12:0/i-15:0) + Cytidine monophosphate; catalysed by CDP-diacylglycerol--glycerol-3-phosphate 3-phosphatidyltransferase, mitochondrial (PGS1); EC 2.7.8.5
6. PGP(i-12:0/i-15:0) + Water => PG(i-12:0/i-15:0) + Phosphate; catalysed by Phosphatidylglycerophosphatase and protein-tyrosine phosphatase 1 (PTPMT1)
7. CDP-DG(i-21:0/i-12:0) + PG(i-12:0/i-15:0) => Cytidine monophosphate + CL(i-12:0/i-15:0/i-21:0/i-12:0); catalysed by Cardiolipin synthase (CRLS1)

## Linked pathways
Glycolysis via Dihydroxyacetone phosphate

## Proteins
Phosphatidate cytidylyltransferase 2 (CDS2, O95674); Cardiolipin synthase (CRLS1, Q9UJA2); CDP-diacylglycerol--glycerol-3-phosphate 3-phosphatidyltransferase, mitochondrial (PGS1, Q32NB8); Glycerol-3-phosphate acyltransferase 1, mitochondrial (GPAM, Q9HCL2); Glycerol-3-phosphate dehydrogenase [NAD(+)], cytoplasmic (GPD1, P21695); Phosphatidylglycerophosphatase and protein-tyrosine phosphatase 1 (PTPMT1, Q8WUK0); 1-acyl-sn-glycerol-3-phosphate acyltransferase epsilon (AGPAT5, Q9NUQ2)

## Metabolites
CDP-DG(i-12:0/i-15:0); CDP-DG(i-21:0/i-12:0); CL(i-12:0/i-15:0/i-21:0/i-12:0); Coenzyme A; Cytidine monophosphate; Cytidine triphosphate; Dihydroxyacetone phosphate; Glycerol 3-phosphate; Hydrogen Ion; Isododecanoyl-CoA; Isopentadecanoyl-CoA; LPA(i-12:0/0:0); NAD; NADH; PA(i-12:0/i-15:0); PG(i-12:0/i-15:0); PGP(i-12:0/i-15:0); Phosphate; Pyrophosphate; Water

## References
PMID 16678169, PMID 21173190, PMID 22409430, PMID 18238778, PMID 16460752, PMID 24549054, PMID 7772607, PMID 14702039, PMID 17974005